Lplantarum.tcds.top4.gramPosN.cim8.manual (NoraBeier/cAAMsGEMs_of_SIHUMIx): Alternate Carbon Metabolism
Organism: an organism or community that the file does not name
68 reactions and 73 genes.
The model file names no subsystems; reactions are grouped by the subsystem or pathway that their identifiers have in BiGG, VMH, KEGG or MetaCyc, so a group may be only a fragment of its pathway.

1. Arbutin 6-phosphate glucohydrolase, EC 3.2.1.86
   Arbutin 6-phosphate + H2O -> D-Glucose 6-phosphate + Hydroquinone  (cytosol)
   Genes: lcl_CP039121_1_prot_QMW82281_1_751 or lcl_CP039121_1_prot_QMW82730_1_1239

2. Phosphoglucomutase, EC 5.4.2.2, 5.4.2.5, 5.4.2.8
   D-Glucose 1-phosphate <-> D-Glucose 6-phosphate  (cytosol)
   Genes: lcl_CP039121_1_prot_QMW83844_1_2414

3. N-acetylmuramate 6-phosphate hydrolase, EC 4.2.1.126
   N-acetylmuramate 6-phosphate + H2O -> N-Acetyl-D-glucosamine 6-phosphate + D-Lactate  (cytosol)
   Genes: lcl_CP039121_1_prot_QMW81711_1_141

4. N-acetylglucosamine-6-phosphate deacetylase, EC 3.5.1.25
   N-Acetyl-D-glucosamine 6-phosphate + H2O -> Acetate + D-Glucosamine 6-phosphate  (cytosol)
   Genes: lcl_CP039121_1_prot_QMW84012_1_2591

5. Glucosamine-6-phosphate deaminase, EC 3.5.99.6
   D-Glucosamine 6-phosphate + H2O -> D-Fructose 6-phosphate + Ammonium  (cytosol)
   Genes: lcl_CP039121_1_prot_QMW84277_1_2870

6. D-fructose 6-phosphate phosphatase
   D-Fructose 6-phosphate + H2O -> D-Fructose + Phosphate  (cytosol)
   Genes: lcl_CP039121_1_prot_QMW82170_1_632 or lcl_CP039121_1_prot_QMW84073_1_2655

7. Hexokinase (D-fructose:ATP), EC 2.7.1.1, 2.7.1.4
   ATP + D-Fructose -> ADP + D-Fructose 6-phosphate + H+  (cytosol)
   Genes: lcl_CP039121_1_prot_QMW81630_1_48 or lcl_CP039121_1_prot_QMW84310_1_2905

8. Mannitol-1-phosphate 5-dehydrogenase, EC 1.1.1.17
   D-Mannitol 1-phosphate + NAD+ <-> D-Fructose 6-phosphate + H+ + NADH  (cytosol)
   Genes: lcl_CP039121_1_prot_QMW84270_1_2862

9. Mannose-6-phosphate isomerase, EC 5.3.1.8
   D-Mannose 6-phosphate <-> D-Fructose 6-phosphate  (cytosol)
   Genes: lcl_CP039121_1_prot_QMW83517_1_2067

10. Sorbitol-6-phosphate dehydrogenase, EC 1.1.1.140
   NAD+ + D-Sorbitol 6-phosphate <-> D-Fructose 6-phosphate + H+ + NADH  (cytosol)

11. N-acetylmannosamine 6-phosphate epimerase, EC 5.1.3.9
   N-Acetyl-D-mannosamine 6-phosphate <-> N-Acetyl-D-glucosamine 6-phosphate  (cytosol)
   Genes: lcl_CP039121_1_prot_QMW81680_1_108

12. Adenosine hydrolase, EC 3.2.2.1, 3.2.2.7, 3.2.2.8
   Adenosine + H2O -> Adenine + D-Ribose  (cytosol)
   Genes: lcl_CP039121_1_prot_QMW82246_1_712 or lcl_CP039121_1_prot_QMW84159_1_2751

13. Ribokinase, EC 2.7.1.15
   ATP + D-Ribose -> ADP + H+ + Alpha-D-Ribose 5-phosphate  (cytosol)
   Genes: lcl_CP039121_1_prot_QMW81608_1_26

14. Ribose 5-phosphate phosphatase
   H2O + Alpha-D-Ribose 5-phosphate -> Phosphate + D-Ribose  (cytosol)
   Genes: lcl_CP039121_1_prot_QMW82170_1_632 or lcl_CP039121_1_prot_QMW84073_1_2655

15. Alcohol dehydrogenase (methanol), EC 1.1.1.244
   Methanol + NAD+ <-> Formaldehyde + H+ + NADH  (cytosol)
   Genes: lcl_CP039121_1_prot_QMW82060_1_517

16. Aldehyde dehydrogenase (acetaldehyde, NADP), EC 1.2.1.-, 1.2.1.4, 1.2.1.5
   Acetaldehyde + H2O + NADP+ -> Acetate + 2 H+ + NADPH  (cytosol)
   Genes: lcl_CP039121_1_prot_QMW82066_1_524 or lcl_CP039121_1_prot_QMW82936_1_1451

17. N-acetyl-D-mannosamine kinase, EC 2.7.1.60
   N-Acetyl-D-mannosamine + ATP -> N-Acetyl-D-mannosamine 6-phosphate + ADP + H+  (cytosol)
   Genes: lcl_CP039121_1_prot_QMW81721_1_153 or lcl_CP039121_1_prot_QMW82130_1_591

18. L-arabinose isomerase, EC 5.3.1.4, 5.3.1.5
   L-Arabinose <-> L-Ribulose  (cytosol)
   Genes: lcl_CP039121_1_prot_QMW81685_1_113

19. L-ribulokinase (L-ribulose), EC 2.7.1.16
   ATP + L-Ribulose -> ADP + H+ + L-Ribulose 5-phosphate  (cytosol)
   Genes: lcl_CP039121_1_prot_QMW81683_1_111

20. L-ribulose-phosphate 4-epimerase, EC 5.1.3.4
   L-Ribulose 5-phosphate <-> D-Xylulose 5-phosphate  (cytosol)
   Genes: lcl_CP039121_1_prot_QMW81684_1_112

21. 6-phospho-beta-glucosidase
   6-Phospho-beta-D-glucosyl-(1,4)-D-glucose + H2O -> D-Glucose 6-phosphate + D-Glucose  (cytosol)
   Genes: lcl_CP039121_1_prot_QMW82093_1_552 or lcl_CP039121_1_prot_QMW82281_1_751 or lcl_CP039121_1_prot_QMW82730_1_1239

22. Cytidine hydrolase, EC 3.2.2.3, 3.2.2.8
   Cytidine + H2O -> Cytosine + D-Ribose  (cytosol)
   Genes: lcl_CP039121_1_prot_QMW82415_1_890 or lcl_CP039121_1_prot_QMW84159_1_2751

23. Diacetylchitobiose-6-phosphate hydrolase
   Diacetylchitobiose-6-phosphate + H2O -> N-Acetyl-D-glucosamine 6-phosphate + N-Acetyl-D-glucosamine  (cytosol)

24. Dihydroxyacetone phosphotransferase, EC 2.7.1.121
   Dihydroxyacetone + Phosphoenolpyruvate -> Dihydroxyacetone phosphate + Pyruvate  (cytosol)
   Genes: lcl_CP039121_1_prot_QMW84325_1_2921 or (lcl_CP039121_1_prot_QMW82647_1_1148 and lcl_CP039121_1_prot_QMW82648_1_1149 and lcl_CP039121_1_prot_QMW84323_1_2919 and lcl_CP039121_1_prot_QMW84324_1_2920 and lcl_CP039121_1_prot_QMW84326_1_2922)

25. Glycerol-3-phosphate dehydrogenase (NADP), EC 1.1.1.94
   Glycerol 3-phosphate + NADP+ <-> Dihydroxyacetone phosphate + H+ + NADPH  (cytosol)
   Genes: lcl_CP039121_1_prot_QMW83903_1_2476

26. Rhamnulose-1-phosphate aldolase, EC 4.1.2.19
   L-Rhamnulose 1-phosphate <-> Dihydroxyacetone phosphate + L-Lactaldehyde  (cytosol)
   Genes: lcl_CP039121_1_prot_QMW81661_1_87

27. Tagatose-bisphosphate aldolase, EC 4.1.2.40
   D-Tagatose 1,6-biphosphate <-> Dihydroxyacetone phosphate + Glyceraldehyde 3-phosphate  (cytosol)

28. Glyceraldehyde-3-phosphate phosphatase
   Glyceraldehyde 3-phosphate + H2O -> D-Glyceraldehyde + Phosphate  (cytosol)
   Genes: lcl_CP039121_1_prot_QMW82041_1_496

29. Alcohol dehydrogenase (glycerol), EC 1.1.1.21, 1.1.1.72
   D-Glyceraldehyde + H+ + NADH <-> Glycerol + NAD+  (cytosol)
   Genes: lcl_CP039121_1_prot_QMW81606_1_24 or lcl_CP039121_1_prot_QMW82060_1_517 or lcl_CP039121_1_prot_QMW82208_1_671

30. Glycerol kinase, EC 2.7.1.30
   ATP + Glycerol -> ADP + Glycerol 3-phosphate + H+  (cytosol)
   Genes: lcl_CP039121_1_prot_QMW84153_1_2744

31. Glycerol-3-phosphatase, EC 3.1.3.2, 3.1.3.21
   Glycerol 3-phosphate + H2O -> Glycerol + Phosphate  (cytosol)
   Genes: lcl_CP039121_1_prot_QMW82170_1_632

32. Lacaldehyde reductase (S-propane-1,2-diol forming), EC 1.1.1.77
   H+ + L-Lactaldehyde + NADH <-> (S)-Propane-1,2-diol + NAD+  (cytosol)
   Genes: lcl_CP039121_1_prot_QMW82060_1_517

33. D-fructose 1-phosphate phosphatase
   D-Fructose 1-phosphate + H2O -> D-Fructose + Phosphate  (cytosol)
   Genes: lcl_CP039121_1_prot_QMW84073_1_2655

34. Beta-fructofuranosidase, EC 3.2.1.26
   H2O + Sucrose 6-phosphate -> D-Fructose + D-Glucose 6-phosphate  (cytosol)
   Genes: lcl_CP039121_1_prot_QMW84308_1_2903

35. Fructose-1-phosphate kinase, EC 2.7.1.56
   ATP + D-Fructose 1-phosphate -> ADP + D-Fructose 1,6-bisphosphate + H+  (cytosol)
   Genes: lcl_CP039121_1_prot_QMW83284_1_1815

36. A-galactosidase (melibiose), EC 3.2.1.22
   H2O + Melibiose -> D-Galactose + D-Glucose  (cytosol)
   Genes: lcl_CP039121_1_prot_QMW81741_1_176

37. Galactitol-1-phosphate dehydrogenase, EC 1.1.1.251
   Galactitol 1-phosphate + NAD+ <-> H+ + NADH + D-Tagatose 6-phosphate  (cytosol)

38. Phosphofructokinase, EC 2.7.1.11, 2.7.1.144, 2.7.1.56
   ATP + D-Tagatose 6-phosphate -> ADP + H+ + D-Tagatose 1,6-biphosphate  (cytosol)
   Genes: lcl_CP039121_1_prot_QMW83125_1_1651 or lcl_CP039121_1_prot_QMW83284_1_1815

39. Hydroxypyruvate reductase (NADH), EC 1.1.1.26, 1.1.1.29, 1.1.1.81
   H+ + Hydroxypyruvate + NADH -> (R)-Glycerate + NAD+  (cytosol)
   Genes: lcl_CP039121_1_prot_QMW83875_1_2447

40. B-galactosidase, EC 3.2.1.108, 3.2.1.23
   H2O + Lactose -> D-Galactose + D-Glucose  (cytosol)
   Genes: lcl_CP039121_1_prot_QMW81743_1_178 or lcl_CP039121_1_prot_QMW81755_1_191

41. 2-O-alpha-mannosyl-6-phosphate-D-glycerate hydrolase, EC 3.2.1.170
   H2O + 2(alpha-D-Mannosyl-6-phosphate)-D-glycerate -> (R)-Glycerate + D-Mannose 6-phosphate  (cytosol)
   Genes: lcl_CP039121_1_prot_QMW84468_1_368

42. Mannose 6-phosphate phosphatase
   H2O + D-Mannose 6-phosphate -> D-Mannose + Phosphate  (cytosol)
   Genes: lcl_CP039121_1_prot_QMW82041_1_496 or lcl_CP039121_1_prot_QMW82170_1_632 or lcl_CP039121_1_prot_QMW84073_1_2655

43. Phosphomannomutase, EC 5.4.2.8
   D-Mannose 1-phosphate <-> D-Mannose 6-phosphate  (cytosol)
   Genes: lcl_CP039121_1_prot_QMW83891_1_2463

44. Maltodextrin glucosidase (maltoheptaose), EC 3.2.1.20
   H2O + Maltoheptaose -> D-Glucose + Maltohexaose  (cytosol)
   Genes: lcl_CP039121_1_prot_QMW84527_1_2022

45. Maltodextrin glucosidase (maltohexaose), EC 3.2.1.20
   H2O + Maltohexaose -> D-Glucose + Maltopentaose  (cytosol)
   Genes: lcl_CP039121_1_prot_QMW84527_1_2022

46. Maltodextrin glucosidase (maltopentaose), EC 3.2.1.20, 3.2.1.74
   H2O + Maltopentaose -> D-Glucose + Maltotetraose  (cytosol)
   Genes: lcl_CP039121_1_prot_QMW84527_1_2022

47. Maltodextrin glucosidase (maltotetraose)
   H2O + Maltotetraose -> D-Glucose + Maltotriose  (cytosol)
   Genes: lcl_CP039121_1_prot_QMW82297_1_768 or lcl_CP039121_1_prot_QMW84527_1_2022

48. Maltodextrin glucosidase (maltotriose), EC 3.2.1.20
   H2O + Maltotriose -> D-Glucose + Maltose  (cytosol)
   Genes: lcl_CP039121_1_prot_QMW81702_1_132 or lcl_CP039121_1_prot_QMW82297_1_768 or lcl_CP039121_1_prot_QMW84527_1_2022

49. Maltose trehalose isomerase, EC 5.4.99.16
   Trehalose <-> Maltose  (cytosol)

50. Maltodextrin phosphorylase (maltoheptaose), EC 2.4.1.1
   Maltoheptaose + Phosphate <-> D-Glucose 1-phosphate + Maltohexaose  (cytosol)

51. 2-Oxobutanoate formate lyase, EC 2.3.1.54
   2-Oxobutanoate + CoA -> Formate + Propanoyl-CoA  (cytosol)
   Genes: lcl_CP039121_1_prot_QMW81860_1_305

52. Phosphate acetyltransferase, EC 2.3.1.222, 2.3.1.8
   Phosphate + Propanoyl-CoA -> CoA + Propanoyl phosphate  (cytosol)
   Genes: lcl_CP039121_1_prot_QMW83855_1_2426

53. Propionate kinase, EC 2.7.2.15
   ADP + Propanoyl phosphate <-> ATP + Propionate (n-C3:0)  (cytosol)
   Genes: lcl_CP039121_1_prot_QMW84212_1_2804

54. Phosphoglycolate phosphatase, EC 3.1.3.18
   2-Phosphoglycolate + H2O -> Glycolate + Phosphate  (cytosol)
   Genes: lcl_CP039121_1_prot_QMW82041_1_496 or lcl_CP039121_1_prot_QMW83160_1_1686 or lcl_CP039121_1_prot_QMW83804_1_2372

55. Glycolate oxidase
   Glycolate + Ubiquinone-8 -> Glyoxylate + Ubiquinol-8  (cytosol)
   Genes: lcl_CP039121_1_prot_QMW81667_1_93 or lcl_CP039121_1_prot_QMW84230_1_2822

56. Glycolate oxidase
   Glycolate + Menaquinone 8 -> Glyoxylate + Menaquinol 8  (cytosol)
   Genes: lcl_CP039121_1_prot_QMW81667_1_93 or lcl_CP039121_1_prot_QMW84230_1_2822

57. Glycolate oxidase
   2-Demethylmenaquinone 8 + Glycolate -> 2-Demethylmenaquinol 8 + Glyoxylate  (cytosol)
   Genes: lcl_CP039121_1_prot_QMW81667_1_93 or lcl_CP039121_1_prot_QMW84230_1_2822

58. Phosphopentomutase 2 (deoxyribose), EC 5.4.2.7
   2-Deoxy-D-ribose 1-phosphate <-> 2-Deoxy-D-ribose 5-phosphate  (cytosol)

59. L-rhamnose isomerase, EC 5.3.1.14
   L-Rhamnose <-> L-Rhamnulose  (cytosol)
   Genes: lcl_CP039121_1_prot_QMW81660_1_86

60. Rhamnulokinase, EC 2.7.1.5
   ATP + L-Rhamnulose -> ADP + H+ + L-Rhamnulose 1-phosphate  (cytosol)
   Genes: lcl_CP039121_1_prot_QMW81658_1_84

61. Sucrose hydrolyzing enzyme, EC 2.4.1.10, 2.4.1.4, 2.4.1.9, 3.2.1.10, 3.2.1.20, 3.2.1.26, 3.2.1.48
   H2O + Sucrose -> D-Fructose + D-Glucose  (cytosol)
   Genes: lcl_CP039121_1_prot_QMW84308_1_2903 or lcl_CP039121_1_prot_QMW84527_1_2022

62. L(+)-tartrate dehydratase, EC 4.2.1.32
   L-tartrate -> H2O + Oxaloacetate  (cytosol)
   Genes: lcl_CP039121_1_prot_QMW83637_1_2196 and lcl_CP039121_1_prot_QMW83638_1_2197

63. Trehalose-6-phosphate hydrolase, EC 3.2.1.122, 3.2.1.93
   H2O + Alpha,alpha'-Trehalose 6-phosphate -> D-Glucose 6-phosphate + D-Glucose  (cytosol)
   Genes: lcl_CP039121_1_prot_QMW81626_1_44 or lcl_CP039121_1_prot_QMW81929_1_379 or lcl_CP039121_1_prot_QMW84252_1_2844 or lcl_CP039121_1_prot_QMW84306_1_2901 or lcl_CP039121_1_prot_QMW84319_1_2915

64. TREP
   Phosphate + Trehalose -> D-Glucose 1-phosphate + D-Glucose  (cytosol)
   Genes: lcl_CP039121_1_prot_QMW81705_1_135

65. UDPglucose 4-epimerase, EC 5.1.3.2
   UDPglucose <-> UDPgalactose  (cytosol)
   Genes: lcl_CP039121_1_prot_QMW81745_1_180 or lcl_CP039121_1_prot_QMW82092_1_551 or lcl_CP039121_1_prot_QMW83291_1_1824 or lcl_CP039121_1_prot_QMW83939_1_2515

66. Uridine hydrolase, EC 3.2.2.3
   H2O + Uridine -> D-Ribose + Uracil  (cytosol)
   Genes: lcl_CP039121_1_prot_QMW82415_1_890 or lcl_CP039121_1_prot_QMW84159_1_2751

67. Xylose isomerase, EC 5.3.1.5
   D-Xylose <-> D-Xylulose  (cytosol)
   Genes: lcl_CP039121_1_prot_QMW81726_1_161

68. Xylulokinase, EC 2.7.1.17
   ATP + D-Xylulose -> ADP + H+ + D-Xylulose 5-phosphate  (cytosol)
   Genes: lcl_CP039121_1_prot_QMW82630_1_1130